A KEGG organism pathway
Organism: Litorivicinus lipolyticus (Prokaryotes > Bacteria > other Gammaproteobacteria > Litorivicinus)
Derived from the reference map by orthology, which does not show that the pathway is active here.

Reaction sequence 1
1. ADP => dADP. dADP + Thioredoxin disulfide + H2O <=> Thioredoxin + ADP (R02017, EC 1.17.4.1). Catalysed by ribonucleoside-diphosphate reductase alpha chain: GH975_03555; ribonucleoside-diphosphate reductase beta chain: GH975_03550.
2. dADP <=> dATP. ATP + dADP <=> ADP + dATP (R01137, EC 2.7.4.6). Catalysed by nucleoside-diphosphate kinase: GH975_03690.
3. New starting compound: GDP => dGDP. dGDP + Thioredoxin disulfide + H2O <=> GDP + Thioredoxin (R02019, EC 1.17.4.1). Catalysed by ribonucleoside-diphosphate reductase alpha chain: GH975_03555; ribonucleoside-diphosphate reductase beta chain: GH975_03550.
4. dGDP <=> dGTP. ATP + dGDP <=> ADP + dGTP (R01857, EC 2.7.4.6). Catalysed by nucleoside-diphosphate kinase: GH975_03690.
5. New starting compound: CDP => dCDP. dCDP + Thioredoxin disulfide + H2O <=> Thioredoxin + CDP (R02024, EC 1.17.4.1). Catalysed by ribonucleoside-diphosphate reductase alpha chain: GH975_03555; ribonucleoside-diphosphate reductase beta chain: GH975_03550.
6. dCDP <=> dCTP. ATP + dCDP <=> ADP + dCTP (R02326, EC 2.7.4.6). Catalysed by nucleoside-diphosphate kinase: GH975_03690.
7. New starting compound: UDP <=> dUDP. dUDP + Thioredoxin disulfide + H2O <=> Thioredoxin + UDP (R02018, EC 1.17.4.1). Catalysed by ribonucleoside-diphosphate reductase alpha chain: GH975_03555; ribonucleoside-diphosphate reductase beta chain: GH975_03550.
8. dUDP <=> dUTP. ATP + dUDP <=> ADP + dUTP (R02331, EC 2.7.4.6). Catalysed by nucleoside-diphosphate kinase: GH975_03690.

Reaction sequence 2
1. UDP <=> dUDP. Reaction R02018 (GH975_03555, GH975_03550), as in step 7 of reaction sequence 1.
2. dUDP <=> dUTP. Reaction R02331 (GH975_03690), as in step 8 of reaction sequence 1.
3. dUTP => dUMP. dUTP + H2O <=> dUMP + Diphosphate (R02100, EC 3.6.1.23). Catalysed by dUTP diphosphatase: GH975_01005.
4. dUMP => dTMP. dUMP + 5,10-Methylenetetrahydrofolate <=> Dihydrofolate + dTMP (R02101, EC 2.1.1.45). Catalysed by thymidylate synthase: thyA (GH975_00455).
5. dTMP => dTDP. ATP + dTMP <=> ADP + dTDP (R02094, EC 2.7.4.9). Catalysed by dTMP kinase: GH975_04345.
6. dTDP <=> dTTP. ATP + dTDP <=> ADP + dTTP (R02093, EC 2.7.4.6). Catalysed by nucleoside-diphosphate kinase: GH975_03690.

Reaction sequence 3
1. IMP => Xanthosine 5'-phosphate. IMP + NAD+ + H2O <=> Xanthosine 5'-phosphate + NADH + H+ (R01130, EC 1.1.1.205). Catalysed by IMP dehydrogenase: guaB (GH975_03940).
2. Xanthosine 5'-phosphate => GMP. ATP + Xanthosine 5'-phosphate + Ammonia <=> AMP + Diphosphate + GMP (R01230, EC 6.3.5.2). Catalysed by GMP synthase (glutamine-hydrolysing): guaA (GH975_03945). Alternatively: ATP + Xanthosine 5'-phosphate + L-Glutamine + H2O <=> AMP + Diphosphate + GMP + L-Glutamate (R01231, EC 6.3.5.2). Catalysed by GMP synthase (glutamine-hydrolysing): guaA.
3. GMP <=> GDP. ATP + GMP <=> ADP + GDP (R00332, EC 2.7.4.8). Catalysed by guanylate kinase: GH975_00965.
4. GDP <=> GTP. ATP + GDP <=> ADP + GTP (R00330, EC 2.7.4.6). Catalysed by nucleoside-diphosphate kinase: GH975_03690.

Reaction sequence 4
1. UMP <=> UDP. ATP + UMP <=> ADP + UDP (R00158, EC 2.7.4.22). Catalysed by uridylate kinase: pyrH (GH975_04955).
2. UDP <=> UTP. ATP + UDP <=> ADP + UTP (R00156, EC 2.7.4.6). Catalysed by nucleoside-diphosphate kinase: GH975_03690.
3. UTP => CTP. ATP + UTP + Ammonia <=> ADP + Orthophosphate + CTP (R00571, EC 6.3.4.2). Catalysed by CTP synthase: GH975_05035. Alternatively: ATP + UTP + L-Glutamine + H2O <=> ADP + Orthophosphate + CTP + L-Glutamate (R00573, EC 6.3.4.2). Catalysed by CTP synthase: GH975_05035.
4. CTP <=> CDP. ATP + CDP <=> ADP + CTP (R00570, EC 2.7.4.6). Catalysed by nucleoside-diphosphate kinase: GH975_03690.

Reaction sequence 5 (genes listed for only part of it)
1. AMP => IMP. Reaction R00181. No gene is listed for this step.
2. IMP => Inosine. IMP + H2O <=> Inosine + Orthophosphate (R01126, EC 3.1.3.5, 3.1.3.-). Catalysed by 5'/3'-nucleotidase: surE (GH975_05070); GMP/IMP 5'-nucleotidase: GH975_00090.
3. From the substrate of step 1: AMP => Adenosine. AMP + H2O <=> Adenosine + Orthophosphate (R00183, EC 3.1.3.5). Catalysed by 5'/3'-nucleotidase: surE.
4. Adenosine => Inosine. Adenosine + H2O <=> Inosine + Ammonia (R01560, EC 3.5.4.4). Catalysed by purine-nucleoside/S-methyl-5'-thioadenosine phosphorylase / adenosine deaminase: pgeF (GH975_10055).
5. Inosine <=> Hypoxanthine. Inosine + Orthophosphate <=> Hypoxanthine + alpha-D-Ribose 1-phosphate (R01863, EC 2.4.2.1). Catalysed by purine-nucleoside/S-methyl-5'-thioadenosine phosphorylase / adenosine deaminase: pgeF; purine/pyrimidine-nucleoside phosphorylase: GH975_02495.
6. Hypoxanthine => Xanthine. Hypoxanthine + NAD+ + H2O <=> Xanthine + NADH + H+ (R01768, EC 1.17.1.4). Catalysed by xanthine dehydrogenase small subunit: xdhA (GH975_11420); xanthine dehydrogenase large subunit: xdhB (GH975_11415).
7. Xanthine => Urate. Xanthine + NAD+ + H2O <=> Urate + NADH + H+ (R02103, EC 1.17.1.4). Catalysed by xanthine dehydrogenase small subunit: xdhA; xanthine dehydrogenase large subunit: xdhB.

Reaction sequence 6
1. IMP => N6-(1,2-Dicarboxyethyl)-AMP. GTP + IMP + L-Aspartate <=> GDP + Orthophosphate + N6-(1,2-Dicarboxyethyl)-AMP (R01135, EC 6.3.4.4). Catalysed by adenylosuccinate synthase: GH975_01875.
2. N6-(1,2-Dicarboxyethyl)-AMP => AMP. N6-(1,2-Dicarboxyethyl)-AMP <=> Fumarate + AMP (R01083, EC 4.3.2.2). Catalysed by adenylosuccinate lyase: purB (GH975_04515).
3. AMP <=> ADP. ATP + AMP <=> 2 ADP (R00127, EC 2.7.4.3). Catalysed by adenylate kinase: GH975_07105.
4. ADP <=> ATP. ATP + NDP <=> ADP + Nucleoside triphosphate (R00331, EC 2.7.4.6). Catalysed by nucleoside-diphosphate kinase: GH975_03690.

Reaction sequence 7
1. GMP => Guanosine. GMP + H2O <=> Guanosine + Orthophosphate (R01227, EC 3.1.3.5, 3.1.3.-). Catalysed by 5'/3'-nucleotidase: surE; GMP/IMP 5'-nucleotidase: GH975_00090.
2. Guanosine <=> Guanine. Guanosine + Orthophosphate <=> Guanine + alpha-D-Ribose 1-phosphate (R02147, EC 2.4.2.1). Catalysed by purine-nucleoside/S-methyl-5'-thioadenosine phosphorylase / adenosine deaminase: pgeF; purine/pyrimidine-nucleoside phosphorylase: GH975_02495.
3. Guanine => Xanthine. Guanine + H2O <=> Xanthine + Ammonia (R01676, EC 3.5.4.3). Catalysed by guanine deaminase: guaD (GH975_11405).
4. Xanthine => Urate. Reaction R02103 (xdhA, xdhB), as in step 7 of reaction sequence 5.

Further reactions
- AMP => Adenine. AMP + H2O <=> Adenine + D-Ribose 5-phosphate (R00182, EC 3.2.2.4). Catalysed by pyrimidine/purine-5'-nucleotide nucleosidase: GH975_08250.
- Adenine <=> AMP. AMP + Diphosphate <=> Adenine + 5-Phospho-alpha-D-ribose 1-diphosphate (R00190, EC 2.4.2.7). Catalysed by adenine phosphoribosyltransferase: GH975_02410.
- Hypoxanthine => IMP. IMP + Diphosphate <=> Hypoxanthine + 5-Phospho-alpha-D-ribose 1-diphosphate (R01132, EC 2.4.2.8). Catalysed by hypoxanthine phosphoribosyltransferase: GH975_08945.
- dGTP => Deoxyguanosine. dGTP + H2O <=> Deoxyguanosine + Triphosphate (R01856, EC 3.1.5.1). Catalysed by dGTPase: dgt (GH975_04020).
- dGMP => Deoxyguanosine. dGMP + H2O <=> Deoxyguanosine + Orthophosphate (R01968, EC 3.1.3.5). Catalysed by 5'/3'-nucleotidase: surE.
- Guanine => GMP. GMP + Diphosphate <=> Guanine + 5-Phospho-alpha-D-ribose 1-diphosphate (R01229, EC 2.4.2.8). Catalysed by hypoxanthine phosphoribosyltransferase: GH975_08945.
- dGMP <=> dGDP. ATP + dGMP <=> ADP + dGDP (R02090, EC 2.7.4.8). Catalysed by guanylate kinase: GH975_00965.
- CMP => Cytosine. CMP + H2O <=> Cytosine + D-Ribose 5-phosphate (R00510, EC 3.2.2.10). Catalysed by pyrimidine/purine-5'-nucleotide nucleosidase: GH975_08250.
- UMP => Uridine. UMP + H2O <=> Uridine + Orthophosphate (R00963, EC 3.1.3.5). Catalysed by 5'/3'-nucleotidase: surE.
- UMP => Uracil. UMP + H2O <=> Uracil + D-Ribose 5-phosphate (R12955, EC 3.2.2.10). Catalysed by pyrimidine/purine-5'-nucleotide nucleosidase: GH975_08250.
- Uridine <=> Uracil. Uridine + Orthophosphate <=> Uracil + alpha-D-Ribose 1-phosphate (R01876, EC 2.4.2.2). Catalysed by purine/pyrimidine-nucleoside phosphorylase: GH975_02495.
- CMP => Cytidine. CMP + H2O <=> Cytidine + Orthophosphate (R00511, EC 3.1.3.5). Catalysed by 5'/3'-nucleotidase: surE.
- CMP <=> CDP. ATP + CMP <=> ADP + CDP (R00512, EC 2.7.4.25). Catalysed by CMP/dCMP kinase: GH975_05490.
- Cytidine => Uridine. Cytidine + H2O <=> Uridine + Ammonia (R01878, EC 3.5.4.5). Catalysed by cytidine deaminase: cdd (GH975_11620).
- Cytidine <=> Cytosine. Cytidine + Orthophosphate <=> Cytosine + alpha-D-Ribose 1-phosphate (R02296, EC 2.4.2.2). Catalysed by purine/pyrimidine-nucleoside phosphorylase: GH975_02495.
- dUMP => dUDP. ATP + dUMP <=> ADP + dUDP (R02098, EC 2.7.4.9). Catalysed by dTMP kinase: GH975_04345.
- dUMP => Deoxyuridine. dUMP + H2O <=> Deoxyuridine + Orthophosphate (R02102, EC 3.1.3.5). Catalysed by 5'/3'-nucleotidase: surE.
- Deoxyuridine => dUMP. ATP + Deoxyuridine <=> ADP + dUMP (R02099, EC 2.7.1.21). Catalysed by thymidine kinase: GH975_11550.
- dCMP => Deoxycytidine. dCMP + H2O <=> Deoxycytidine + Orthophosphate (R01664, EC 3.1.3.5). Catalysed by 5'/3'-nucleotidase: surE.
- dCMP <=> dCDP. ATP + dCMP <=> ADP + dCDP (R01665, EC 2.7.4.25). Catalysed by CMP/dCMP kinase: GH975_05490.
- Deoxycytidine => Deoxyuridine. Deoxycytidine + H2O <=> Deoxyuridine + Ammonia (R02485, EC 3.5.4.5). Catalysed by cytidine deaminase: cdd.
- dCTP => dUTP. dCTP + H2O <=> dUTP + Ammonia (R02325, EC 3.5.4.13). Catalysed by dCTP deaminase: GH975_04185.
- dTMP => Thymidine. dTMP + H2O <=> Thymidine + Orthophosphate (R01569, EC 3.1.3.5). Catalysed by 5'/3'-nucleotidase: surE.
- Thymidine => dTMP. ATP + Thymidine <=> ADP + dTMP (R01567, EC 2.7.1.21). Catalysed by thymidine kinase: GH975_11550.
- dTMP => Thymine. dTMP + H2O <=> Thymine + 2-Deoxy-D-ribose 1-phosphate (R12956, EC 3.2.2.10). Catalysed by pyrimidine/purine-5'-nucleotide nucleosidase: GH975_08250.
- Thymidine <=> Thymine. Thymidine + Orthophosphate <=> Thymine + 2-Deoxy-D-ribose 1-phosphate (R01570, EC 2.4.2.2). Catalysed by purine/pyrimidine-nucleoside phosphorylase: GH975_02495.
- dTTP => dTMP. dTTP + H2O <=> dTMP + Diphosphate (R11323, EC 3.6.1.9, 3.6.1.-). Catalysed by nucleoside triphosphate diphosphatase: mazG (GH975_07115); nucleoside triphosphate pyrophosphatase: GH975_10600.
- Adenosine <=> Adenine. Adenosine + Orthophosphate <=> Adenine + alpha-D-Ribose 1-phosphate (R01561, EC 2.4.2.1). Catalysed by purine-nucleoside/S-methyl-5'-thioadenosine phosphorylase / adenosine deaminase: pgeF; purine/pyrimidine-nucleoside phosphorylase: GH975_02495.
- Xanthine => Xanthosine 5'-phosphate. Xanthosine 5'-phosphate + Diphosphate <=> Xanthine + 5-Phospho-alpha-D-ribose 1-diphosphate (R02142, EC 2.4.2.8). Catalysed by hypoxanthine phosphoribosyltransferase: GH975_08945.
- Xanthosine 5'-phosphate => Xanthosine. Xanthosine 5'-phosphate + H2O <=> Xanthosine + Orthophosphate (R02719, EC 3.1.3.5). Catalysed by 5'/3'-nucleotidase: surE.
- Xanthosine <=> Xanthine. Xanthosine + Orthophosphate <=> Xanthine + alpha-D-Ribose 1-phosphate (R02297, EC 2.4.2.1). Catalysed by purine/pyrimidine-nucleoside phosphorylase: GH975_02495.
- ATP => AMP. ATP + H2O <=> AMP + Diphosphate (R00087, EC 3.6.1.9). Catalysed by nucleoside triphosphate diphosphatase: mazG.
- GTP => GMP. GTP + H2O <=> GMP + Diphosphate (R00426, EC 3.6.1.9). Catalysed by nucleoside triphosphate diphosphatase: mazG.
- UTP => UMP. UTP + H2O <=> UMP + Diphosphate (R00662, EC 3.6.1.9, 3.6.1.-). Catalysed by nucleoside triphosphate diphosphatase: mazG; nucleoside triphosphate pyrophosphatase: GH975_10600.
- CTP => CMP. CTP + H2O <=> CMP + Diphosphate (R00515, EC 3.6.1.9, 3.6.1.-). Catalysed by nucleoside triphosphate diphosphatase: mazG; nucleoside triphosphate pyrophosphatase: GH975_10600.
- XTP => Xanthosine 5'-phosphate. XTP + H2O <=> Xanthosine 5'-phosphate + Diphosphate (R02720, EC 3.6.1.66). Catalysed by XTP/dITP diphosphohydrolase: rdgB (GH975_01085).
- dIDP <=> dITP. ATP + dIDP <=> ADP + dITP (R03530, EC 2.7.4.6). Catalysed by nucleoside-diphosphate kinase: GH975_03690.
- dITP => 2'-Deoxyinosine 5'-phosphate. dITP + H2O <=> 2'-Deoxyinosine 5'-phosphate + Diphosphate (R03531, EC 3.6.1.66). Catalysed by XTP/dITP diphosphohydrolase: rdgB.
- 2'-Deoxyinosine 5'-phosphate => Deoxyinosine. 2'-Deoxyinosine 5'-phosphate + H2O <=> Deoxyinosine + Orthophosphate (R12958, EC 3.1.3.5). Catalysed by 5'/3'-nucleotidase: surE.
- IDP <=> ITP. ATP + IDP <=> ADP + ITP (R00722, EC 2.7.4.6). Catalysed by nucleoside-diphosphate kinase: GH975_03690.
- dAMP <=> dADP. ATP + dAMP <=> ADP + dADP (R01547, EC 2.7.4.3). Catalysed by adenylate kinase: GH975_07105.
- dAMP => Deoxyadenosine. dAMP + H2O <=> Deoxyadenosine + Orthophosphate (R02088, EC 3.1.3.5). Catalysed by 5'/3'-nucleotidase: surE.

The pathway described above: Nucleotide metabolism - Litorivicinus lipolyticus
KEGG pathway llp01232
Class: Pathway map

Modules complete in this genome
- Adenine ribonucleotide biosynthesis, IMP => ADP,ATP (M00049)
- Guanine ribonucleotide biosynthesis, IMP => GDP,GTP (M00050)
- Pyrimidine ribonucleotide biosynthesis, UMP => UDP/UTP,CDP/CTP (M00052)
- Deoxyribonucleotide biosynthesis, ADP/GDP/CDP/UDP => dATP/dGTP/dCTP/dUTP (M00053)
- Pyrimidine deoxyribonucleotide biosynthesis, UDP => dTTP (M00938)
- Guanine ribonucleotide degradation, GMP => Urate (M00959)
- Adenine ribonucleotide degradation, AMP => Urate (M00958)
